# Metabolic pathways - Erigeron canadensis (horseweed) (part 9 of 13)
KEGG pathway ecad01100
Organism: Erigeron canadensis (horseweed) (Eukaryotes > Plants > Eudicots > Daisy family)
Derived from the reference map by orthology, which does not show that the pathway is active here.

Further reactions
* (S)-3-Hydroxyisobutyrate <=> (S)-Methylmalonate semialdehyde. (S)-3-Hydroxyisobutyrate + NAD+ <=> (S)-Methylmalonate semialdehyde + NADH + H+ (R05066, EC 1.1.1.31). Catalysed by 3-hydroxyisobutyrate dehydrogenase: 122595674, 122596555; 3-hydroxyisobutyrate/3-hydroxypropionate dehydrogenase: 122582265.
* (S)-Methylmalonate semialdehyde <=> Propanoyl-CoA. (S)-Methylmalonate semialdehyde + CoA + NAD+ <=> Propanoyl-CoA + CO2 + NADH + H+ (R00935, EC 1.2.1.27). Catalysed by malonate-semialdehyde dehydrogenase (acetylating) / methylmalonate-semialdehyde dehydrogenase: 122593035, 122595835.
* (S)-Methylmalonate semialdehyde <=> Methylmalonate. (S)-Methylmalonate semialdehyde + NAD+ + H2O <=> Methylmalonate + NADH + H+ (R03869, EC 1.2.1.3). Catalysed by aldehyde dehydrogenase (NAD+): 122586897, 122587403, 122603686, 122603800, 122606729, 122608660, 122611263; aldehyde dehydrogenase family 7 member A1: 122595135.
* 2-Methylpropanoyl-CoA <=> [Dihydrolipoyllysine-residue (2-methylpropanoyl)transferase] S-(2-methylpropanoyl)dihydrolipoyllysine. 2-Methylpropanoyl-CoA + Enzyme N6-(dihydrolipoyl)lysine <=> CoA + [Dihydrolipoyllysine-residue (2-methylpropanoyl)transferase] S-(2-methylpropanoyl)dihydrolipoyllysine (R02662, EC 2.3.1.168). Catalysed by 2-oxoisovalerate dehydrogenase E2 component (dihydrolipoyl transacylase): 122579954.
* (9Z,12Z,15Z)-Octadecatrienoic acid <=> Phosphatidylcholine. Phosphatidylcholine + H2O <=> 1-Acyl-sn-glycero-3-phosphocholine + (9Z,12Z,15Z)-Octadecatrienoic acid (R07859, EC 3.1.1.4). Catalysed by secretory phospholipase A2: 122600444; TAG lipase / steryl ester hydrolase / phospholipase A2 / LPA acyltransferase: 122582236, 122594377.
* Phosphatidylcholine <=> Phosphatidate. Phosphatidylcholine + H2O <=> Phosphatidate + Choline (R01310, EC 3.1.4.4). Catalysed by phospholipase D3/4: 122593006.
* (9Z,12Z,15Z)-Octadecatrienoic acid <=> Phosphatidylcholine. Phosphatidylcholine + H2O <=> 2-Acyl-sn-glycero-3-phosphocholine + (9Z,12Z,15Z)-Octadecatrienoic acid (R07860, EC 3.1.1.32). Catalysed by phospholipase A1: 122592134, 122596705, 122598830; phospholipase A1: 122587173, 122608344.
* Phenylpyruvate <=> 2-Hydroxyphenylacetate. Phenylpyruvate + Oxygen <=> 2-Hydroxyphenylacetate + CO2 (R01372, EC 1.13.11.27). Catalysed by 4-hydroxyphenylpyruvate dioxygenase: 122585894, 122603631.
* Phenylpyruvate <=> 2-Hydroxy-3-phenylpropenoate (R01378, EC 5.3.2.1). Catalysed by phenylpyruvate tautomerase: 122592646, 122593561, 122595272.
* 2-Phenylacetamide <=> Phenylacetic acid. 2-Phenylacetamide + H2O <=> Phenylacetic acid + Ammonia (R02540, EC 3.5.1.4). Catalysed by amidase: 122605635, 122605653, 122611172.
* 3-Fumarylpyruvate <=> Fumarate + Pyruvate. 3-Fumarylpyruvate + H2O <=> Fumarate + Pyruvate (R01085, EC 3.7.1.5). Catalysed by acylpyruvate hydrolase: 122579094.
* L-Phenylalanine <=> Phenethylamine. L-Phenylalanine <=> Phenethylamine + CO2 (R00699, EC 4.1.1.28). Catalysed by aromatic-L-amino-acid/L-tryptophan decarboxylase: 122582179, 122585360.
* L-Tyrosine + 3,4-Dihydroxy-L-phenylalanine <=> Dopaquinone. 3,4-Dihydroxy-L-phenylalanine + L-Tyrosine + Oxygen <=> Dopaquinone + 3,4-Dihydroxy-L-phenylalanine + H2O (R02078, EC 1.10.3.1). Catalysed by polyphenol oxidase: 122590875, 122592478, 122592578, 122593590, 122594051, 122594199, 122594535, 122598293, 122598372.
* 3-(4-Hydroxyphenyl)pyruvate <=> 2-Hydroxy-3-(4-hydroxyphenyl)propenoate (R03342, EC 5.3.2.1). Catalysed by phenylpyruvate tautomerase: 122592646, 122593561, 122595272.
* Mandelonitrile <=> Hydrogen cyanide. Mandelonitrile <=> Hydrogen cyanide + Benzaldehyde (R01767, EC 4.1.2.10). Catalysed by (R)-mandelonitrile lyase: 122589929, 122597922, 122599479, 122600961.
* Mandelonitrile <=> Prunasin. Prunasin + H2O <=> Mandelonitrile + D-Glucose (R02558, EC 3.2.1.21). Catalysed by beta-glucosidase: 122580881, 122588991, 122591249, 122599750, 122606686, 122606943, 122606960; beta-glucosidase: 122579621, 122581029, 122581105, 122588825, 122602898, 122603595, 122608199; beta-glucosidase: 122591215, 122591236, 122595949, 122598957, 122599091, 122599092, 122599292, 122599683, 122600156.
* Prunasin <=> Amygdalin. Prunasin + D-Glucose <=> Amygdalin + H2O (R02985, EC 3.2.1.21). Catalysed by beta-glucosidase: 122580881, 122588991, 122591249, 122599750, 122606686, 122606943, 122606960; beta-glucosidase: 122579621, 122581029, 122581105, 122588825, 122602898, 122603595, 122608199; beta-glucosidase: 122591215, 122591236, 122595949, 122598957, 122599091, 122599092, 122599292, 122599683, 122600156.
* Caffeate <=> Caffeoyl-CoA. ATP + Caffeate + CoA <=> AMP + Diphosphate + Caffeoyl-CoA (R01943, EC 6.2.1.12). Catalysed by 4-coumarate--CoA ligase: 122581846, 122585119, 122585404, 122585702, 122589218, 122589867, 122600437, 122602204, 122611236.
* Caffeoyl-CoA <=> Eriodictyol chalcone. Caffeoyl-CoA + 3 Malonyl-CoA <=> Eriodictyol chalcone + 4 CoA + 3 CO2 (R07988, EC 2.3.1.74). Catalysed by chalcone synthase: 122595292, 122602780, 122603111, 122603276, 122605403, 122605404, 122605405.
* Eriodictyol <=> Taxifolin. Eriodictyol + 2-Oxoglutarate + Oxygen <=> Taxifolin + Succinate + CO2 (R03640, EC 1.14.11.9). Catalysed by naringenin 3-dioxygenase: 122610074.
* Taxifolin <=> Quercetin. Taxifolin + 2-Oxoglutarate + Oxygen <=> Quercetin + Succinate + CO2 + H2O (R02160, EC 1.14.20.6). Catalysed by flavonol synthase: 122587212.
* Isoquercitrin <=> Rutin. Isoquercitrin + UDP-L-rhamnose <=> Rutin + UDP (R04900, EC 2.4.1.159). Catalysed by flavonol-3-O-glucoside L-rhamnosyltransferase: 122608525.
* Quercetin <=> Isoquercitrin. Isoquercitrin + H2O <=> Quercetin + beta-D-Glucose (R13065, EC 3.2.1.21). Catalysed by beta-glucosidase: 122579621, 122581029, 122581105, 122588825, 122602898, 122603595, 122608199; beta-glucosidase: 122591215, 122591236, 122595949, 122598957, 122599091, 122599092, 122599292, 122599683, 122600156.
* Taxifolin <=> Dihydrokaempferol. Dihydrokaempferol + [Reduced NADPH---hemoprotein reductase] + Oxygen <=> Taxifolin + [Oxidized NADPH---hemoprotein reductase] + H2O (R03124, EC 1.14.14.82). Catalysed by flavonoid 3'-monooxygenase: 122579393, 122580625, 122606651.
* Dihydrokaempferol <=> cis-3,4-Leucopelargonidin. cis-3,4-Leucopelargonidin + 2-Oxoglutarate + Oxygen <=> Dihydrokaempferol + Succinate + CO2 + H2O (R06540, EC 1.14.20.4). Catalysed by anthocyanidin synthase: 122599614.
* Caffeate <=> Ferulate. S-Adenosyl-L-methionine + Caffeate <=> S-Adenosyl-L-homocysteine + Ferulate (R03366, EC 2.1.1.68). Catalysed by caffeic acid 3-O-methyltransferase / acetylserotonin O-methyltransferase / flavone 3'-O-methyltransferase: 122580299, 122584671, 122585007, 122587186, 122603167, 122604332, 122605064, 122605407, 122606653, 122606654, 122606655, 122606657, 122607521.
* Ferulate <=> Feruloyl-CoA. ATP + Ferulate + CoA <=> AMP + Diphosphate + Feruloyl-CoA (R02194, EC 6.2.1.12). Catalysed by 4-coumarate--CoA ligase: 122581846, 122585119, 122585404, 122585702, 122589218, 122589867, 122600437, 122602204, 122611236.
* 5-Hydroxyferuloyl-CoA <=> 5-Hydroxyconiferaldehyde. 5-Hydroxyferuloyl-CoA + NADPH + H+ <=> 5-Hydroxyconiferaldehyde + CoA + NADP+ (R06569, EC 1.2.1.44). Catalysed by cinnamoyl-CoA reductase: 122588639, 122603184.
* 5-Hydroxyferuloyl-CoA <=> Sinapoyl-CoA. 5-Hydroxyferuloyl-CoA + S-Adenosyl-L-methionine <=> Sinapoyl-CoA + S-Adenosyl-L-homocysteine (R06578, EC 2.1.1.104). Catalysed by caffeoyl-CoA O-methyltransferase: 122595132, 122596020, 122599280, 122599325, 122599621, 122603489, 122603643, 122606043, 122606044, 122610075.
* Sinapoyl-CoA <=> Sinapoyl aldehyde. Sinapoyl aldehyde + CoA + NADP+ <=> Sinapoyl-CoA + NADPH + H+ (R02220, EC 1.2.1.44). Catalysed by cinnamoyl-CoA reductase: 122588639, 122603184.
* Ferulate <=> 5-Hydroxyferulic acid. Ferulate + NADPH + H+ + Oxygen <=> 5-Hydroxyferulic acid + NADP+ + H2O (R07440, EC 1.14.13.-). Catalysed by ferulate-5-hydroxylase: 122578163, 122588498, 122605070.
* 5-Hydroxyferulic acid <=> Sinapate. S-Adenosyl-L-methionine + 5-Hydroxyferulic acid <=> S-Adenosyl-L-homocysteine + Sinapate (R02379, EC 2.1.1.68). Catalysed by caffeic acid 3-O-methyltransferase / acetylserotonin O-methyltransferase / flavone 3'-O-methyltransferase: 122580299, 122584671, 122585007, 122587186, 122603167, 122604332, 122605064, 122605407, 122606653, 122606654, 122606655, 122606657, 122607521.
* Sinapate <=> Sinapoyl-CoA. ATP + Sinapate + CoA <=> AMP + Diphosphate + Sinapoyl-CoA (R02221, EC 6.2.1.12). Catalysed by 4-coumarate--CoA ligase: 122581846, 122585119, 122585404, 122585702, 122589218, 122589867, 122600437, 122602204, 122611236.
* 5-Hydroxyferulic acid <=> 5-Hydroxyferuloyl-CoA. 5-Hydroxyferulic acid + CoA + ATP <=> 5-Hydroxyferuloyl-CoA + AMP + Diphosphate (R06583, EC 6.2.1.12). Catalysed by 4-coumarate--CoA ligase: 122581846, 122585119, 122585404, 122585702, 122589218, 122589867, 122600437, 122602204, 122611236.
* 4-Coumaryl alcohol <=> p-Hydroxyphenyl lignin (R04007, EC 1.11.1.7). Catalysed by peroxidase: 122578941, 122579819, 122579903, 122579955, 122580026, 122580082, 122580383, 122580569, 122580616, 122581788, 122582361, 122582496, 122582920, 122582984, 122582985, 122583826, 122583863, 122585187, 122585422, 122585505, 122585512, 122585517, 122585650, 122585733, 122585938, 122585952, 122586515, 122587286, 122589384, 122589521, 122589571, 122589623, 122589857, 122590058, 122590446, 122591090, 122591346, 122591868, 122593517, 122593790, 122593800, 122593821, 122594581, 122595020, 122595364, 122595601, 122595608, 122595953, 122596539, 122596577, 122596834, 122597311, 122597443, 122597525, 122597737, 122597786, 122597808, 122597911, 122597936, 122597974, 122598186, 122601806, 122601841, 122602556, 122602572, 122603258, 122604575, 122605783, 122605929, 122609538, 122609718, 122610665, 122610698, 122611166, 122611247; peroxiredoxin 6: 122586097.
* 5-O-Caffeoylshikimic acid <=> Caffeate. 5-O-Caffeoylshikimic acid + H2O <=> Caffeate + Shikimate (R10701, EC 3.1.1.-). Catalysed by caffeoylshikimate esterase: 122582186, 122589002, 122589695, 122589711, 122593200, 122594972, 122594973, 122594974, 122602865, 122603504, 122607336, 122610540.
* Coniferyl alcohol <=> Guaiacyl lignin (R02596, EC 1.11.1.7). Catalysed by peroxidase: 122578941, 122579819, 122579903, 122579955, 122580026, 122580082, 122580383, 122580569, 122580616, 122581788, 122582361, 122582496, 122582920, 122582984, 122582985, 122583826, 122583863, 122585187, 122585422, 122585505, 122585512, 122585517, 122585650, 122585733, 122585938, 122585952, 122586515, 122587286, 122589384, 122589521, 122589571, 122589623, 122589857, 122590058, 122590446, 122591090, 122591346, 122591868, 122593517, 122593790, 122593800, 122593821, 122594581, 122595020, 122595364, 122595601, 122595608, 122595953, 122596539, 122596577, 122596834, 122597311, 122597443, 122597525, 122597737, 122597786, 122597808, 122597911, 122597936, 122597974, 122598186, 122601806, 122601841, 122602556, 122602572, 122603258, 122604575, 122605783, 122605929, 122609538, 122609718, 122610665, 122610698, 122611166, 122611247; peroxiredoxin 6: 122586097.
* Sinapyl alcohol <=> Syringyl lignin (R03919, EC 1.11.1.7). Catalysed by peroxidase: 122578941, 122579819, 122579903, 122579955, 122580026, 122580082, 122580383, 122580569, 122580616, 122581788, 122582361, 122582496, 122582920, 122582984, 122582985, 122583826, 122583863, 122585187, 122585422, 122585505, 122585512, 122585517, 122585650, 122585733, 122585938, 122585952, 122586515, 122587286, 122589384, 122589521, 122589571, 122589623, 122589857, 122590058, 122590446, 122591090, 122591346, 122591868, 122593517, 122593790, 122593800, 122593821, 122594581, 122595020, 122595364, 122595601, 122595608, 122595953, 122596539, 122596577, 122596834, 122597311, 122597443, 122597525, 122597737, 122597786, 122597808, 122597911, 122597936, 122597974, 122598186, 122601806, 122601841, 122602556, 122602572, 122603258, 122604575, 122605783, 122605929, 122609538, 122609718, 122610665, 122610698, 122611166, 122611247; peroxiredoxin 6: 122586097.
* 2,3-Bisphospho-D-glycerate <=> 2-Phospho-D-glycerate. 2,3-Bisphospho-D-glycerate + H2O <=> 2-Phospho-D-glycerate + Orthophosphate (R09532, EC 3.1.3.80). Catalysed by multiple inositol-polyphosphate phosphatase / 2,3-bisphosphoglycerate 3-phosphatase: 122605897.
* D-Fructose 6-phosphate <=> D-Fructose 1,6-bisphosphate. Diphosphate + D-Fructose 6-phosphate <=> Orthophosphate + D-Fructose 1,6-bisphosphate (R00764, EC 2.7.1.90). Catalysed by diphosphate-dependent phosphofructokinase: 122589885, 122595507, 122601511, 122605080.
* D-Ribulose 5-phosphate <=> D-Ribulose. ATP + D-Ribulose <=> ADP + D-Ribulose 5-phosphate (R01526, EC 2.7.1.47). Catalysed by D-ribulokinase: 122599417, 122601940; D-ribulokinase: 122579376.
* GTP <=> GMP. GTP + H2O <=> GMP + Diphosphate (R00426, EC 3.6.1.9). Catalysed by ectonucleotide pyrophosphatase/phosphodiesterase family member 1/3: 122599592, 122602284.
* GMP <=> GDP. GDP + H2O <=> GMP + Orthophosphate (R00328, EC 3.6.1.5). Catalysed by apyrase: 122595158; apyrase: 122582871, 122585189, 122585190.
* GDP <=> GTP. GTP + H2O <=> GDP + Orthophosphate (R00335, EC 3.6.1.5). Catalysed by apyrase: 122595158; apyrase: 122582871, 122585189, 122585190.
* GTP <=> Guanosine 3'-diphosphate 5'-triphosphate. ATP + GTP <=> AMP + Guanosine 3'-diphosphate 5'-triphosphate (R00429, EC 2.7.6.5). Catalysed by GTP pyrophosphokinase: 122581189, 122597723, 122606648, 122606796.
* GDP <=> GTP. GTP + Pyruvate <=> GDP + Phosphoenolpyruvate (R00430, EC 2.7.1.40). Catalysed by pyruvate kinase: 122581244, 122581301, 122581723, 122585586, 122585622, 122588434, 122593531, 122594269, 122597838, 122600733, 122602608, 122603218, 122604238, 122605463, 122609671, 122611290.
* GTP <=> 3',5'-Cyclic GMP. GTP <=> 3',5'-Cyclic GMP + Diphosphate (R00434, EC 4.6.1.2). Catalysed by phytosulfokine receptor 1: 122594877, 122609705; leucine-rich repeat receptor-like protein kinase PEPR: 122589117, 122607929; guanylate cyclase: 122603636.
* Guanine <=> GMP. GMP + Diphosphate <=> Guanine + 5-Phospho-alpha-D-ribose 1-diphosphate (R01229, EC 2.4.2.8). Catalysed by hypoxanthine phosphoribosyltransferase: 122586968.
* Guanosine <=> Xanthosine. Guanosine + H2O <=> Xanthosine + Ammonia (R02145, EC 3.5.4.15). Catalysed by guanosine deaminase: 122586865, 122605141.
* Xanthine <=> Xanthosine 5'-phosphate. Xanthosine 5'-phosphate + Diphosphate <=> Xanthine + 5-Phospho-alpha-D-ribose 1-diphosphate (R02142, EC 2.4.2.8). Catalysed by hypoxanthine phosphoribosyltransferase: 122586968.
* Xanthosine 5'-phosphate <=> Xanthosine. Xanthosine 5'-phosphate + H2O <=> Xanthosine + Orthophosphate (R02719, EC 3.1.3.5). Catalysed by 5'/3'-nucleotidase: 122595828, 122596203, 122598185.
* 1,7-Dimethylxanthine <=> 1,7-Dimethyluric acid. 1,7-Dimethylxanthine + Oxygen + H2O <=> 1,7-Dimethyluric acid + Hydrogen peroxide (R07977, EC 1.17.3.2). Catalysed by xanthine dehydrogenase/oxidase: 122602516, 122602642.
* dGTP <=> dGMP. dGTP + H2O <=> dGMP + Diphosphate (R01855, EC 3.6.1.-). Catalysed by XTP/dITP diphosphohydrolase: 122581972.
* Deoxyguanosine <=> dGMP. dGMP + H2O <=> Deoxyguanosine + Orthophosphate (R01968, EC 3.1.3.5, 3.1.3.89). Catalysed by 5'/3'-nucleotidase: 122595828, 122596203, 122598185; 5'-deoxynucleotidase: 122581683, 122595756.
* Dihydrofolate <=> Folate. Dihydrofolate + NAD+ <=> Folate + NADH + H+ (R02235, EC 1.5.1.3). Catalysed by dihydrofolate reductase / thymidylate synthase: 122595924, 122599620.
* Folate <=> Tetrahydrofolate. Tetrahydrofolate + 2 NAD+ <=> Folate + 2 NADH + 2 H+ (R00937, EC 1.5.1.3). Catalysed by dihydrofolate reductase / thymidylate synthase: 122595924, 122599620.
* Tetrahydrofolate <=> 10-Formyltetrahydrofolate. 10-Formyltetrahydrofolate + H2O <=> Formate + Tetrahydrofolate (R00944, EC 3.5.1.10). Catalysed by formyltetrahydrofolate deformylase: 122610339.
* Folinic acid <=> 5,10-Methenyltetrahydrofolate. ATP + Folinic acid + H+ <=> ADP + Orthophosphate + 5,10-Methenyltetrahydrofolate (R02301, EC 6.3.3.2). Catalysed by 5-formyltetrahydrofolate cyclo-ligase: 122606930, 122608292.
* Tetrahydrofolate <=> 10-Formyltetrahydrofolate. L-Methionyl-tRNA + 10-Formyltetrahydrofolate <=> Tetrahydrofolate + N-Formylmethionyl-tRNA (R03940, EC 2.1.2.9). Catalysed by methionyl-tRNA formyltransferase: 122588628.
* Tetrahydrofolate <=> 5,10-Methenyltetrahydrofolate. 5'-Phosphoribosylglycinamide + 5,10-Methenyltetrahydrofolate + H2O <=> 5'-Phosphoribosyl-N-formylglycinamide + Tetrahydrofolate (R04326, EC 2.1.2.2). Catalysed by phosphoribosylglycinamide formyltransferase: 122594871.
* Folate <=> Tetrahydrofolate. Tetrahydrofolate + 2 NADP+ <=> Folate + 2 NADPH + 2 H+ (R00940, EC 1.5.1.3). Catalysed by dihydrofolate reductase / thymidylate synthase: 122595924, 122599620.
* Dihydrofolate <=> Folate. Dihydrofolate + NADP+ <=> Folate + NADPH + H+ (R02236, EC 1.5.1.3). Catalysed by dihydrofolate reductase / thymidylate synthase: 122595924, 122599620.
* Methanethiol <=> Hydrogen sulfide. Methanethiol + Oxygen + H2O <=> Hydrogen sulfide + Formaldehyde + Hydrogen peroxide (R01851, EC 1.8.3.4). Catalysed by methanethiol oxidase: 122605260.
* Thiosulfate <=> Sulfite. Thiosulfate + Cyanide ion <=> Sulfite + Thiocyanate (R01931, EC 2.8.1.1). Catalysed by thiosulfate/3-mercaptopyruvate sulfurtransferase: 122592819.
* Sulfate <=> Adenylyl sulfate. ADP + Sulfate <=> Orthophosphate + Adenylyl sulfate (R00530, EC 2.7.7.5). Catalysed by sulfate adenylyltransferase (ADP) / adenylylsulfatase: 122588838.
* ADP <=> AMP. ADP + H2O <=> AMP + Orthophosphate (R00122, EC 3.6.1.5). Catalysed by apyrase: 122595158; apyrase: 122582871, 122585189, 122585190.
* AMP <=> Adenosine. ATP + Adenosine <=> ADP + AMP (R00185, EC 2.7.1.20). Catalysed by adenosine kinase: 122605919, 122610087.
* AMP <=> Adenine. AMP + Diphosphate <=> Adenine + 5-Phospho-alpha-D-ribose 1-diphosphate (R00190, EC 2.4.2.7). Catalysed by adenine phosphoribosyltransferase: 122586985, 122587108, 122604204, 122608319.
* ATP <=> AMP. ATP + H2O <=> AMP + Diphosphate (R00087, EC 3.6.1.9). Catalysed by ectonucleotide pyrophosphatase/phosphodiesterase family member 1/3: 122599592, 122602284.
* dATP <=> dADP. dATP + Pyruvate <=> dADP + Phosphoenolpyruvate (R01138, EC 2.7.1.40). Catalysed by pyruvate kinase: 122581244, 122581301, 122581723, 122585586, 122585622, 122588434, 122593531, 122594269, 122597838, 122600733, 122602608, 122603218, 122604238, 122605463, 122609671, 122611290.
* dADP <=> dAMP. ATP + dAMP <=> ADP + dADP (R01547, EC 2.7.4.3). Catalysed by adenylate kinase: 122578550, 122579783, 122588646, 122589646, 122595908, 122605115, 122606888; adenylate kinase: 122580310.
* dAMP <=> Deoxyadenosine. dAMP + H2O <=> Deoxyadenosine + Orthophosphate (R02088, EC 3.1.3.5, 3.1.3.89). Catalysed by 5'/3'-nucleotidase: 122595828, 122596203, 122598185; 5'-deoxynucleotidase: 122581683, 122595756.
* Sulfate <=> Adenylyl sulfate. Adenylyl sulfate + H2O <=> AMP + Sulfate (R00531, EC 3.6.2.1). Catalysed by sulfate adenylyltransferase (ADP) / adenylylsulfatase: 122588838.
* Sulfite <=> Sulfate. Sulfite + Oxygen + H2O <=> Sulfate + Hydrogen peroxide (R00533, EC 1.8.3.1). Catalysed by sulfite oxidase: 122603392.
* S-Sulfanylglutathione <=> Sulfite. S-Sulfanylglutathione + Oxygen + H2O <=> Glutathione + Sulfite (R08678, EC 1.13.11.18). Catalysed by sulfur dioxygenase: 122595807.
* L-Methionine <=> Methanethiol. L-Methionine + H2O <=> Methanethiol + Ammonia + 2-Oxobutanoate (R00654, EC 4.4.1.11). Catalysed by methionine-gamma-lyase: 122609968.
* L-Methionine <=> 4-Methylthio-2-oxobutanoic acid. L-Methionine + Indolepyruvate <=> 4-Methylthio-2-oxobutanoic acid + L-Tryptophan (R12055, EC 2.6.1.-). Catalysed by aromatic aminotransferase: 122588475.
* Phytyl diphosphate <=> Geranylgeranyl diphosphate. Geranylgeranyl diphosphate + 3 H+ + 3 NADPH <=> Phytyl diphosphate + 3 NADP+ (R02063, EC 1.3.1.83). Catalysed by geranylgeranyl diphosphate/geranylgeranyl-bacteriochlorophyllide a reductase: 122589605, 122609866.
* 1-(5'-Phosphoribosyl)-5-amino-4-imidazolecarboxamide <=> 5-Amino-4-imidazolecarboxyamide. 1-(5'-Phosphoribosyl)-5-amino-4-imidazolecarboxamide + Diphosphate <=> 5-Amino-4-imidazolecarboxyamide + 5-Phospho-alpha-D-ribose 1-diphosphate (R04378, EC 2.4.2.7). Catalysed by adenine phosphoribosyltransferase: 122586985, 122587108, 122604204, 122608319.
* IMP <=> Hypoxanthine. IMP + Diphosphate <=> Hypoxanthine + 5-Phospho-alpha-D-ribose 1-diphosphate (R01132, EC 2.4.2.8). Catalysed by hypoxanthine phosphoribosyltransferase: 122586968.
* Dimethylallyl diphosphate <=> tRNA containing 6-isopentenyladenosine. Dimethylallyl diphosphate + tRNA adenine <=> Diphosphate + tRNA containing 6-isopentenyladenosine (R01122, EC 2.5.1.75). Catalysed by tRNA dimethylallyltransferase: 122581837, 122599571.
* Dimethylallyl diphosphate <=> Isopentenyladenosine-5'-triphosphate. Dimethylallyl diphosphate + ATP <=> Isopentenyladenosine-5'-triphosphate + Diphosphate (R08051, EC 2.5.1.112). Catalysed by adenylate dimethylallyltransferase (cytokinin synthase): 122582908, 122592622, 122597374, 122601231, 122607265, 122610996.
* Isopentenyladenosine-5'-triphosphate <=> trans-Zeatin riboside triphosphate. Isopentenyladenosine-5'-triphosphate + [Reduced NADPH---hemoprotein reductase] + Oxygen <=> trans-Zeatin riboside triphosphate + [Oxidized NADPH---hemoprotein reductase] + H2O (R08053). Catalysed by cytokinin trans-hydroxylase: 122580217.
* 3-Methyl-2-oxobutanoic acid <=> [Dihydrolipoyllysine-residue (2-methylpropanoyl)transferase] S-(2-methylpropanoyl)dihydrolipoyllysine. 3-Methyl-2-oxobutanoic acid + Enzyme N6-(lipoyl)lysine <=> [Dihydrolipoyllysine-residue (2-methylpropanoyl)transferase] S-(2-methylpropanoyl)dihydrolipoyllysine + CO2 (R01701, EC 1.2.4.4). Catalysed by 2-oxoisovalerate dehydrogenase E1 component subunit alpha: 122579711, 122581579, 122582201; 2-oxoisovalerate dehydrogenase E1 component subunit beta: 122604083.
* 2-Oxobutanoate <=> 2-(alpha-Hydroxypropyl)thiamine diphosphate. 2-Oxobutanoate + Thiamin diphosphate <=> 2-(alpha-Hydroxypropyl)thiamine diphosphate + CO2 (R10996, EC 1.2.4.4). Catalysed by 2-oxoisovalerate dehydrogenase E1 component subunit alpha: 122579711, 122581579, 122582201; 2-oxoisovalerate dehydrogenase E1 component subunit beta: 122604083.
* 2-(alpha-Hydroxypropyl)thiamine diphosphate <=> Enzyme N6-(S-propyldihydrolipoyl)lysine. 2-(alpha-Hydroxypropyl)thiamine diphosphate + Enzyme N6-(lipoyl)lysine <=> Enzyme N6-(S-propyldihydrolipoyl)lysine + Thiamin diphosphate (R10997, EC 1.2.4.4). Catalysed by 2-oxoisovalerate dehydrogenase E1 component subunit alpha: 122579711, 122581579, 122582201; 2-oxoisovalerate dehydrogenase E1 component subunit beta: 122604083.
* (S)-3-Methyl-2-oxopentanoic acid <=> [Dihydrolipoyllysine-residue (2-methylpropanoyl)transferase] S-(2-methylbutanoyl)dihydrolipoyllysine. (S)-3-Methyl-2-oxopentanoic acid + Enzyme N6-(lipoyl)lysine <=> [Dihydrolipoyllysine-residue (2-methylpropanoyl)transferase] S-(2-methylbutanoyl)dihydrolipoyllysine + CO2 (R04225, EC 1.2.4.4). Catalysed by 2-oxoisovalerate dehydrogenase E1 component subunit alpha: 122579711, 122581579, 122582201; 2-oxoisovalerate dehydrogenase E1 component subunit beta: 122604083.
* (S)-2-Methylbutanoyl-CoA <=> [Dihydrolipoyllysine-residue (2-methylpropanoyl)transferase] S-(2-methylbutanoyl)dihydrolipoyllysine. (S)-2-Methylbutanoyl-CoA + Enzyme N6-(dihydrolipoyl)lysine <=> CoA + [Dihydrolipoyllysine-residue (2-methylpropanoyl)transferase] S-(2-methylbutanoyl)dihydrolipoyllysine (R03174, EC 2.3.1.168). Catalysed by 2-oxoisovalerate dehydrogenase E2 component (dihydrolipoyl transacylase): 122579954.
* alpha-D-Glucose <=> D-Fructose (R00878, EC 5.3.1.5). Catalysed by xylose isomerase: 122592510.
* D-Fructose <=> D-Fructose 6-phosphate. ATP + D-Fructose <=> ADP + D-Fructose 6-phosphate (R00760, EC 2.7.1.1, 2.7.1.4). Catalysed by hexokinase: 122580277, 122585352, 122595225, 122603147, 122607302; fructokinase: 122581844, 122586992, 122588913, 122597226, 122602888, 122603412.
* D-Fructose 1-phosphate <=> Glycerone phosphate. D-Fructose 1-phosphate <=> Glycerone phosphate + D-Glyceraldehyde (R02568, EC 4.1.2.13). Catalysed by fructose-bisphosphate aldolase, class I: 122578126, 122581093, 122591044, 122595520, 122603798, 122604060.
* alpha-D-Glucose <=> beta-D-Glucose (R01602, EC 5.1.3.3). Catalysed by aldose 1-epimerase: 122586930, 122588283, 122603310.
* beta-D-Glucose <=> beta-D-Glucose 6-phosphate. ATP + beta-D-Glucose <=> ADP + beta-D-Glucose 6-phosphate (R01600, EC 2.7.1.1). Catalysed by hexokinase: 122580277, 122585352, 122595225, 122603147, 122607302.
* CTP <=> CMP. CTP + H2O <=> CMP + Diphosphate (R00515, EC 3.6.1.9). Catalysed by ectonucleotide pyrophosphatase/phosphodiesterase family member 1/3: 122599592, 122602284.
* CMP <=> Cytidine. CMP + H2O <=> Cytidine + Orthophosphate (R00511, EC 3.1.3.5, 3.1.3.91). Catalysed by 5'/3'-nucleotidase: 122595828, 122596203, 122598185; 7-methylguanosine nucleotidase: 122581947.
* Cytidine <=> Uridine. Cytidine + H2O <=> Uridine + Ammonia (R01878, EC 3.5.4.5). Catalysed by cytidine deaminase: 122595707, 122602135.
* Uridine <=> Uracil. Uridine + H2O <=> Uracil + D-Ribose (R01080, EC 3.2.2.3). Catalysed by uridine nucleosidase: 122595651, 122603610.
* Malonate <=> Malonyl-CoA. ATP + Malonate + CoA <=> AMP + Diphosphate + Malonyl-CoA (R12300, EC 6.2.1.76, 6.2.1.-). Catalysed by malonyl-CoA/methylmalonyl-CoA synthetase: 122588606.
* Uracil <=> Pseudouridine 5'-phosphate. Uracil + D-Ribose 5-phosphate <=> Pseudouridine 5'-phosphate + H2O (R01055, EC 4.2.1.70). Catalysed by pseudouridylate synthase: 122603621.
* CMP <=> Cytidine. ATP + Cytidine <=> ADP + CMP (R00513, EC 2.7.1.48). Catalysed by uridine kinase: 122580203, 122600087, 122600764, 122605195, 122607351, 122610754.
* CMP <=> Cytidine. UTP + Cytidine <=> UDP + CMP (R00516). Catalysed by uridine kinase: 122580203, 122600087, 122600764, 122605195, 122607351, 122610754.
* CMP <=> Cytidine. GTP + Cytidine <=> GDP + CMP (R00517, EC 2.7.1.48). Catalysed by uridine kinase: 122580203, 122600087, 122600764, 122605195, 122607351, 122610754.
* CMP <=> Cytidine. dATP + Cytidine <=> dADP + CMP (R01548). Catalysed by uridine kinase: 122580203, 122600087, 122600764, 122605195, 122607351, 122610754.
* CMP <=> Cytidine. dGTP + Cytidine <=> dGDP + CMP (R02091). Catalysed by uridine kinase: 122580203, 122600087, 122600764, 122605195, 122607351, 122610754.
* CMP <=> Cytidine. dCTP + Cytidine <=> dCDP + CMP (R02371). Catalysed by uridine kinase: 122580203, 122600087, 122600764, 122605195, 122607351, 122610754.
* CMP <=> Cytidine. dUTP + Cytidine <=> dUDP + CMP (R02372). Catalysed by uridine kinase: 122580203, 122600087, 122600764, 122605195, 122607351, 122610754.
* CTP <=> CDP. CTP + H2O <=> CDP + Orthophosphate (R00569, EC 3.6.1.5). Catalysed by apyrase: 122595158; apyrase: 122582871, 122585189, 122585190.
* CDP <=> CMP. ATP + CMP <=> ADP + CDP (R00512, EC 2.7.4.14). Catalysed by UMP-CMP kinase: 122581391, 122595834, 122603128.
* CDP <=> CMP. CDP + H2O <=> CMP + Orthophosphate (R00514, EC 3.6.1.5). Catalysed by apyrase: 122595158; apyrase: 122582871, 122585189, 122585190.
* dCTP <=> dCMP. dCTP + H2O <=> dCMP + Diphosphate (R01668, EC 3.6.1.12). Catalysed by dCTP diphosphatase: 122587143, 122605931, 122608129.
* UTP <=> UDP. UTP + H2O <=> UDP + Orthophosphate (R00159, EC 3.6.1.5). Catalysed by apyrase: 122595158; apyrase: 122582871, 122585189, 122585190.
* dUDP <=> dUMP. ATP + dUMP <=> ADP + dUDP (R02098, EC 2.7.4.9). Catalysed by dTMP kinase: 122605287.
* dUMP <=> dCMP. dCMP + H2O <=> dUMP + Ammonia (R01663, EC 3.5.4.12). Catalysed by dCMP deaminase: 122608636, 122608786.
* Cadaverine <=> 5-Aminopentanal. Cadaverine + H2O + Oxygen <=> 5-Aminopentanal + Ammonia + Hydrogen peroxide (R06740, EC 1.4.3.21). Catalysed by primary-amine oxidase: 122585778, 122588607, 122598555, 122598866, 122600191.
* L-Pipecolate <=> Delta1-Piperideine-2-carboxylate. L-Pipecolate + NAD+ <=> Delta1-Piperideine-2-carboxylate + NADH + H+ (R02201, EC 1.5.1.1). Catalysed by 1-piperideine-2-carboxylate/1-pyrroline-2-carboxylate reductase [NAD(P)H]: 122603994.
* (S)-2,3,4,5-Tetrahydropyridine-2-carboxylate <=> L-Pipecolate. L-Pipecolate + Oxygen <=> (S)-2,3,4,5-Tetrahydropyridine-2-carboxylate + Hydrogen peroxide (R02204, EC 1.5.3.7). Catalysed by sarcosine oxidase / L-pipecolate oxidase: 122607503.
* L-Serine <=> D-Serine (R00589, EC 5.1.1.18). Catalysed by serine racemase: 122578245.
* L-Serine <=> 5,10-Methylenetetrahydromethanopterin. L-Serine + 5,6,7,8-Tetrahydromethanopterin <=> 5,10-Methylenetetrahydromethanopterin + Glycine + H2O (R09099, EC 2.1.2.1). Catalysed by glycine hydroxymethyltransferase: 122578199, 122586530, 122591317, 122603112, 122603245, 122611255.
* Chitin <=> N-Acetyl-D-glucosamine. Chitin + H2O <=> N-Acetyl-D-glucosamine + Chitin (R01206, EC 3.2.1.14). Catalysed by chitinase: 122580061, 122586081, 122586719, 122590483, 122591178, 122591180, 122594372, 122599517, 122599518, 122599519, 122600590, 122600776, 122602609, 122603288, 122603990, 122607699, 122610453; basic endochitinase B: 122592645.
